Pyrimidine metabolism in [Firmicutes] bacterium CAG:313 (metagenomic species pangenome msp_0821)
Subsystem of Gut microbiome atlas model msp_0821, a genome-scale metabolic model of [Firmicutes] bacterium CAG:313 (metagenomic species pangenome msp_0821). It holds 43 reactions.
The model file names no subsystems; reactions are grouped by the subsystem or pathway that their identifiers have in BiGG, VMH, KEGG or MetaCyc, so a group may be only a fragment of its pathway.

reaction | equation | compartment | EC | gene rule | PMID
Cytidine-5'-monophosphate phosphohydrolase | H2O + CMP => Phosphate + H+ + Cytidine | cytosol | 3.1.3.5, 3.1.3.5 | - | -
ATP:cytidine 5'-phosphotransferase | ATP + Cytidine => ADP + CMP | cytosol | 2.7.1.48 | - | -
UTP:cytidine 5'-phosphotransferase | UTP + Cytidine => UDP + CMP | cytosol | 2.7.1.48 | - | -
GTP:cytidine 5'-phosphotransferase | GTP + Cytidine => GDP + CMP | cytosol | 2.7.1.48 | - | -
ITP:cytidine 5'-phosphotransferase | ITP + Cytidine => CMP + IDP | cytosol | 2.7.1.48 | - | -
Cytidine aminohydrolase | H2O + H+ + Cytidine => NH3 + Uridine | cytosol | 3.5.4.5 | - | -
ATP:uridine 5'-phosphotransferase | ATP + Uridine => ADP + UMP | cytosol | 2.7.1.48 | - | -
ATP:nucleoside-phosphate phosphotransferase | ATP + UMP <=> ADP + UDP | cytosol | 2.7.4.4, 2.7.4.14, 2.7.4.22, 2.7.4.- | - | -
Uridine 5'-monophosphate phosphohydrolase | H2O + UMP => Phosphate + H+ + Uridine | cytosol | 3.1.3.5, 3.1.3.5 | - | -
UTP:uridine 5'-phosphotransferase | UTP + Uridine => UDP + UMP | cytosol | 2.7.1.48 | - | -
Orotidine-5'-phosphate carboxy-lyase | H+ + Orotidylic acid <=> CO2 + UMP | cytosol | 4.1.1.23 | - | -
GTP:uridine 5'-phosphotransferase | GTP + Uridine => GDP + UMP | cytosol | 2.7.1.48 | - | -
ITP:uridine 5'-phosphotransferase | ITP + Uridine => IDP + UMP | cytosol | 2.7.1.48 | - | -
Uridine:orthophosphate ribosyltransferase | Phosphate + H+ + Uridine <=> Uracil + Ribose 1-phosphate | cytosol | 2.4.2.2, 2.4.2.3 | - | -
UMP:pyrophosphate phosphoribosyltransferase | Uracil + PRPP => PPi + UMP | cytosol | 2.4.2.9 | - | -
Uracil hydro-lyase (adding D-ribose 5-phosphate) | Uracil + ribose-5-phosphate => H2O + Pseudouridine 5'-phosphate | cytosol | 4.2.1.70 | - | -
deoxyuridine:orthophosphate 2-deoxy-D-ribosyltransferase | Phosphate + H+ + Deoxyuridine <=> Uracil + deoxyribose-1-phosphate | cytosol | 2.4.2.1, 2.4.2.4, 2.4.2.23, 2.4.2.2 | - | -
Thymidine:orthophosphate deoxyribosyltransferase | Phosphate + H+ + Thymidine <=> Thymine + deoxyribose-1-phosphate | cytosol | 2.4.2.4 | - | -
Cytidine:orthophosphate alpha-D-ribosyltransferase | Phosphate + H+ + Cytidine <=> Cytosine + Ribose 1-phosphate | cytosol | 2.4.2.2 | - | -
dGTP:uridine 5'-phosphotransferase | dGTP + Uridine => UMP + dGDP | cytosol | 2.7.1.48 | - | -
dUTP:uridine 5'-phosphotransferase | Uridine + dUTP => UMP + dUDP | cytosol | 2.7.1.48 | - | -
ATP:dTMP phosphotransferase | ATP + dUMP <=> ADP + dUDP | cytosol | 2.7.4.4, 2.7.4.9 | - | -
dGTP:cytidine 5'-phosphotransferase | dGTP + Cytidine => CMP + dGDP | cytosol | 2.7.1.48 | - | -
dUTP:cytidine 5'-phosphotransferase | dUTP + Cytidine => CMP + dUDP | cytosol | 2.7.1.48 | - | -
ATP:CMP phosphotransferase | ATP + CMP <=> ADP + CDP | cytosol | 2.7.4.14 | - | -
Carbon-dioxide:L-glutamine amido-ligase (ADP-forming, | H2O + 2 ATP + L-Glutamine + H2CO3 => 2 ADP + Phosphate + L-Glutamate + H+ + Carbamoylphosphate | cytosol | 6.3.5.5 | - | -
Carbamoyl-phosphate:L-aspartate carbamoyltransferase | L-Aspartate + Carbamoylphosphate => Phosphate + 2 H+ + N-Carbamoyl-L-aspartate | cytosol | 2.1.3.2 | - | -
Orotidine-5'-phosphate:pyrophosphate phosphoribosyltransferase | PRPP + Orotate => PPi + Orotidylic acid | cytosol | 2.4.2.10 | - | -
ATP:dTMP phosphotransferase | ATP + dTMP <=> ADP + dTDP | cytosol | 2.7.4.12, 2.7.4.9 | - | -
Deoxycytidine aminohydrolase | H2O + H+ + Deoxycytidine => NH3 + Deoxyuridine | cytosol | 3.5.4.14, 3.5.4.5 | - | -
ATP:deoxyuridine 5'-phosphotransferase | ATP + Deoxyuridine => ADP + dUMP | cytosol | 2.7.1.21 | - | -
5'-nucleotidase (dUMP) | H2O + dUMP => Phosphate + H+ + Deoxyuridine | cytosol | 3.1.3.5, 3.1.3.5 | - | -
ATP:pseudouridine 5'-phosphotransferase | ATP + Pseudouridine => ADP + Pseudouridine 5'-phosphate | cytosol | 2.7.1.83 | - | -
2',3'-Cyclic UMP 3'-nucleotidohydrolase | H2O + 2',3'-Cyclic UMP => 3'-UMP | cytosol | 3.1.4.16 | - | -
Uridine 3'-monophosphate phosphohydrolase | H2O + 3'-UMP => Phosphate + H+ + Uridine | cytosol | 3.1.3.6 | - | -
2',3'-Cyclic CMP 3'-nucleotidohydrolase | H2O + 2',3'-Cyclic CMP => 3'-CMP | cytosol | 3.1.4.16 | - | -
Cytidine 3'-phosphate phosphohydrolase | H2O + 3'-CMP => Phosphate + H+ + Cytidine | cytosol | 3.1.3.6 | - | -
TRDR | NADP + trdrd => NADPH + H+ + trdox | cytosol | 1.6.4.5, 1.8.1.9 | - | -
CTP aminohydrolase | H2O + CTP + H+ => NH3 + UTP | cytosol | 3.5.4.13 | - | -
UTP:ammonia ligase(ADP-forming) | ATP + NH3 + UTP <=> ADP + Phosphate + CTP + 2 H+ | cytosol | 6.3.4.2 | - | -
UTP:ammonia ligase(ADP-forming) | H2O + ATP + L-Glutamine + UTP => ADP + Phosphate + L-Glutamate + CTP + 2 H+ | cytosol | 6.3.4.2 | - | -
Ribonucleotide reductase: UTP | UTP + trdrd => H2O + dUTP + trdox | cytosol | 1.17.4.2 | - | -
dUTP nucleotidohydrolase | H2O + dUTP => PPi + dUMP | cytosol | 3.6.1.19, 3.6.1.23 | - | -